Metabolic pathways - Salmonella enterica subsp. enterica serovar Schwarzengrund (part 7 of 10)
KEGG pathway sew01100
Organism: Salmonella enterica subsp. enterica serovar Schwarzengrund (Prokaryotes > Bacteria > Enterobacteria > Salmonella)
Derived from the reference map by orthology, which does not show that the pathway is active here.

Further reactions:
Prephenate <=> L-Arogenate. Oxaloacetate + L-Arogenate <=> L-Aspartate + Prephenate (R01731, EC 2.6.1.57). Catalysed by aromatic-amino-acid transaminase: SeSA_A4497.
Pectin <=> Pectate. Pectin + n H2O <=> n Methanol + Pectate (R02362, EC 3.1.1.11). Catalysed by pectinesterase: SeSA_A0936.
L-Ornithine <=> D-Ornithine (R00672, EC 5.1.1.10, 5.1.1.12). Catalysed by ornithine racemase: SeSA_A2588; amino-acid racemase: SeSA_A3183.
L-Arogenate <=> L-Phenylalanine. L-Arogenate <=> L-Phenylalanine + H2O + CO2 (R00691, EC 4.2.1.51, 4.2.1.91). Catalysed by cyclohexadienyl dehydratase: SeSA_A0714; chorismate mutase / prephenate dehydratase: SeSA_A2861.
N-Acetyl-D-glucosamine <=> N-Acetyl-D-glucosamine 6-phosphate. ATP + N-Acetyl-D-glucosamine <=> ADP + N-Acetyl-D-glucosamine 6-phosphate (R01201, EC 2.7.1.59). Catalysed by N-acetylglucosamine kinase: nagK (SeSA_A1297).
L-Ornithine <=> Putrescine. L-Ornithine <=> Putrescine + CO2 (R00670, EC 4.1.1.17). Catalysed by ornithine decarboxylase: SeSA_A0858, speC (SeSA_A3289).
UDP-alpha-D-galactose <=> UDP-alpha-D-galactofuranose (R00505, EC 5.4.99.9). Catalysed by UDP-galactopyranose mutase: glf (SeSA_A0876).
Hexadecanoic acid <=> Palmitoyl-CoA. ATP + Hexadecanoic acid + CoA <=> AMP + Palmitoyl-CoA + Diphosphate (R01280, EC 6.2.1.3). Catalysed by long-chain-fatty-acid---CoA ligase: SeSA_A1961, SeSA_A2181.
Ubiquinone + NADH + H+ => Ubiquinol + NAD+. Ubiquinone + NADH + H+ + 4 H+ <=> Ubiquinol + NAD+ + 4 H+ (R11945, EC 7.1.1.2). Catalysed by NADH-quinone oxidoreductase subunit A: nuoA (SeSA_A2556); NADH-quinone oxidoreductase subunit B: nuoB (SeSA_A2555); NADH-quinone oxidoreductase subunit E: nuoE (SeSA_A2553); NADH-quinone oxidoreductase subunit F: nuoF (SeSA_A2552); NADH-quinone oxidoreductase subunit G: nuoG (SeSA_A2551); NADH-quinone oxidoreductase subunit H: nuoH (SeSA_A2550); NADH-quinone oxidoreductase subunit I: nuoI (SeSA_A2549); NADH-quinone oxidoreductase subunit J: nuoJ (SeSA_A2548); NADH-quinone oxidoreductase subunit K: nuoK (SeSA_A2547); NADH-quinone oxidoreductase subunit L: nuoL (SeSA_A2546); NADH-quinone oxidoreductase subunit M: nuoM (SeSA_A2545); NADH-quinone oxidoreductase subunit N: nuoN (SeSA_A2544); NADH-quinone oxidoreductase subunit C/D: nuoC (SeSA_A2554).
D-Ribose 5-phosphate <=> 5-Phospho-alpha-D-ribose 1-diphosphate. ATP + D-Ribose 5-phosphate <=> AMP + 5-Phospho-alpha-D-ribose 1-diphosphate (R01049, EC 2.7.6.1). Catalysed by ribose-phosphate pyrophosphokinase: prs (SeSA_A1919).
2-Oxoadipate <=> Glutaryl-CoA. 2-Oxoadipate + CoA + NAD+ <=> Glutaryl-CoA + CO2 + NADH + H+ (R01933, EC 1.2.1.-). Catalysed by dihydrolipoyl dehydrogenase: lpdA; 2-oxoglutarate dehydrogenase E2 component (dihydrolipoamide succinyltransferase): sucB.
Malonyl-[acyl-carrier protein] + Hexadecanoyl-[acp] <=> 3-Oxostearoyl-[acp]. Hexadecanoyl-[acp] + Malonyl-[acyl-carrier protein] <=> 3-Oxostearoyl-[acp] + Acyl-carrier protein + CO2 (R07762, EC 2.3.1.179, 2.3.1.41). Catalysed by 3-oxoacyl-[acyl-carrier-protein] synthase I: SeSA_A2607; 3-oxoacyl-[acyl-carrier-protein] synthase II: fabF.
3-Oxostearoyl-[acp] <=> (3R)-3-Hydroxyoctadecanoyl-[acyl-carrier protein]. 3-Oxostearoyl-[acp] + NADPH + H+ <=> (3R)-3-Hydroxyoctadecanoyl-[acyl-carrier protein] + NADP+ (R07763, EC 1.1.1.100). Catalysed by 3-oxoacyl-[acyl-carrier protein] reductase: fabG.
(3R)-3-Hydroxyoctadecanoyl-[acyl-carrier protein] <=> (2E)-Octadecenoyl-[acp]. (3R)-3-Hydroxyoctadecanoyl-[acyl-carrier protein] <=> (2E)-Octadecenoyl-[acp] + H2O (R07764, EC 2.3.1.-, 4.2.1.-). Catalysed by 3-hydroxyacyl-[acyl-carrier-protein] dehydratase: fabZ.
(2E)-Octadecenoyl-[acp] <=> Octadecanoyl-[acyl-carrier protein]. (2E)-Octadecenoyl-[acp] + NADH + H+ <=> Octadecanoyl-[acyl-carrier protein] + NAD+ (R07765, EC 1.3.1.9). Catalysed by enoyl-[acyl-carrier protein] reductase I: fabI.
Octanoic acid <=> [Lipoyl-carrier protein E2]-N6-octanoyl-L-lysine. ATP + Octanoic acid + Lipoyl-carrier protein E2 <=> [Lipoyl-carrier protein E2]-N6-octanoyl-L-lysine + AMP + Diphosphate (R12429, EC 6.3.1.20). Catalysed by lipoate---protein ligase: SeSA_A4826.
Retinol <=> Retinal. Retinol + NAD+ <=> Retinal + NADH + H+ (R02124, EC 1.1.1.1). Catalysed by alcohol dehydrogenase: fucO (SeSA_A4258); S-(hydroxymethyl)glutathione dehydrogenase / alcohol dehydrogenase: SeSA_A1746; alcohol dehydrogenase, propanol-preferring: SeSA_A1683.
CoA <=> Acyl-carrier protein. CoA + Apo-[acyl-carrier protein] <=> Adenosine 3',5'-bisphosphate + Acyl-carrier protein (R01625, EC 2.7.8.7, 2.7.8.-). Catalysed by holo-[acyl-carrier protein] synthase: acpS (SeSA_A2820); enterobactin synthetase component D / holo-[acyl-carrier protein] synthase: SeSA_A0742; 4'-phosphopantetheinyl transferase: SeSA_A3775.
Acyl-carrier protein <=> Pantetheine 4'-phosphate. Acyl-carrier protein + H2O <=> Pantetheine 4'-phosphate + Apo-[acyl-carrier protein] (R01623, EC 3.1.4.14). Catalysed by acyl carrier protein phosphodiesterase: acpH (SeSA_A0461).
Pantetheine 4'-phosphate <=> Dephospho-CoA. Dephospho-CoA + H2O <=> Pantetheine 4'-phosphate + AMP (R03036, EC 3.6.1.9). Catalysed by nucleoside triphosphate diphosphatase: SeSA_A3112.
Acetoacetyl-CoA <=> Acetoacetate. Acetoacetyl-CoA + Acetate <=> Acetoacetate + Acetyl-CoA (R01359, EC 2.8.3.8). Catalysed by acetate CoA-transferase: SeSA_A1453.
(S)-3-Hydroxybutanoyl-CoA <=> (R)-3-Hydroxybutanoyl-CoA (R03276, EC 5.1.2.3). Catalysed by 3-hydroxyacyl-CoA dehydrogenase / enoyl-CoA hydratase / 3-hydroxybutyryl-CoA epimerase: fadJ; 3-hydroxyacyl-CoA dehydrogenase / enoyl-CoA hydratase / 3-hydroxybutyryl-CoA epimerase / enoyl-CoA isomerase: fadB.
3-Oxopropanoate <=> beta-Alanine. beta-Alanine + 2-Oxoglutarate <=> 3-Oxopropanoate + L-Glutamate (R00908, EC 2.6.1.19). Catalysed by 4-aminobutyrate aminotransferase / (S)-3-amino-2-methylpropionate transaminase / 5-aminovalerate transaminase: gabT.
Propanoyl-CoA <=> Propanoyl phosphate. Propanoyl-CoA + Orthophosphate <=> Propanoyl phosphate + CoA (R00921, EC 2.3.1.222, 2.3.1.8). Catalysed by phosphate acetyltransferase: pta; phosphate propanoyltransferase: SeSA_A2217.
Propanoyl-CoA <=> 2-Methylacetoacetyl-CoA. Propanoyl-CoA + Acetyl-CoA <=> CoA + 2-Methylacetoacetyl-CoA (R00927, EC 2.3.1.16). Catalysed by acetyl-CoA acyltransferase: fadI, fadA.
2,5-Dichloro-4-oxohex-2-enedioate <=> 2,5-Dichloro-carboxymethylenebut-2-en-4-olide. 2,5-Dichloro-carboxymethylenebut-2-en-4-olide + H2O <=> 2,5-Dichloro-4-oxohex-2-enedioate (R06835, EC 3.1.1.45). Catalysed by carboxymethylenebutenolidase: SeSA_A4175.
Fumarate <=> L-Aspartate. L-Aspartate <=> Fumarate + Ammonia (R00490, EC 4.3.1.1). Catalysed by aspartate ammonia-lyase: aspA (SeSA_A4596).
L-Glutamate <=> L-Glutamine. L-Glutamine + H2O <=> L-Glutamate + Ammonia (R00256, EC 3.5.1.2, 6.3.5.5). Catalysed by glutaminase: SeSA_A1630; carbamoyl-phosphate synthase large subunit: carB; carbamoyl-phosphate synthase small subunit: carA.
2-Oxoglutaramate <=> 2-Oxoglutarate. 2-Oxoglutaramate + H2O <=> 2-Oxoglutarate + Ammonia (R00269, EC 3.5.1.3). Catalysed by omega-amidase: SeSA_A0357.
L-Glutamate <=> D-Glutamate (R00260, EC 5.1.1.3). Catalysed by glutamate racemase: murI (SeSA_A4342).
2-Oxoglutarate <=> L-Glutamate. 2 L-Glutamate + NADP+ <=> L-Glutamine + 2-Oxoglutarate + NADPH + H+ (R00114, EC 1.4.1.13). Catalysed by glutamate synthase (NADPH) small chain: gltD.
L-Glutamate <=> (S)-1-Pyrroline-5-carboxylate. (S)-1-Pyrroline-5-carboxylate + NAD+ + 2 H2O <=> L-Glutamate + NADH + H+ (R00707, EC 1.2.1.88). Catalysed by RHH-type transcriptional regulator, proline utilization regulon repressor / proline dehydrogenase / delta 1-pyrroline-5-carboxylate dehydrogenase: SeSA_A1188.
2-Oxoglutarate <=> L-Glutamate. L-Glutamate + NAD+ + H2O <=> 2-Oxoglutarate + Ammonia + NADH + H+ (R00243, EC 1.4.1.3). Catalysed by glutamate dehydrogenase (NAD(P)+): SeSA_A1936.
2-Hydroxy-3-oxopropanoate <=> 2-Dehydro-3-deoxy-D-glucarate. 2-Hydroxy-3-oxopropanoate + Pyruvate <=> 2-Dehydro-3-deoxy-D-glucarate (R03277, EC 4.1.2.20). Catalysed by 2-dehydro-3-deoxyglucarate aldolase: garL (SeSA_A3442).
Glyoxylate <=> Glycolate. Glycolate + NADP+ <=> Glyoxylate + NADPH + H+ (R00465, EC 1.1.1.79). Catalysed by glyoxylate/hydroxypyruvate/2-ketogluconate reductase: SeSA_A3841; glyoxylate/hydroxypyruvate reductase: SeSA_A1200.
(4R)-4-Hydroxy-2-oxoglutarate <=> L-erythro-4-Hydroxyglutamate. L-erythro-4-Hydroxyglutamate + 2-Oxoglutarate <=> (4R)-4-Hydroxy-2-oxoglutarate + L-Glutamate (R05052, EC 2.6.1.1). Catalysed by aspartate aminotransferase: aspC.
L-erythro-4-Hydroxyglutamate <=> L-1-Pyrroline-3-hydroxy-5-carboxylate. L-1-Pyrroline-3-hydroxy-5-carboxylate + NAD+ + 2 H2O <=> L-erythro-4-Hydroxyglutamate + NADH + H+ (R04444, EC 1.2.1.88). Catalysed by RHH-type transcriptional regulator, proline utilization regulon repressor / proline dehydrogenase / delta 1-pyrroline-5-carboxylate dehydrogenase: SeSA_A1188.
L-erythro-4-Hydroxyglutamate <=> L-1-Pyrroline-3-hydroxy-5-carboxylate. L-1-Pyrroline-3-hydroxy-5-carboxylate + NADP+ + 2 H2O <=> L-erythro-4-Hydroxyglutamate + NADPH + H+ (R04445, EC 1.2.1.88). Catalysed by RHH-type transcriptional regulator, proline utilization regulon repressor / proline dehydrogenase / delta 1-pyrroline-5-carboxylate dehydrogenase: SeSA_A1188.
L-erythro-4-Hydroxyglutamate <=> L-4-Hydroxyglutamate semialdehyde. L-erythro-4-Hydroxyglutamate + NADH + H+ <=> L-4-Hydroxyglutamate semialdehyde + NAD+ + H2O (R05051, EC 1.2.1.88). Catalysed by RHH-type transcriptional regulator, proline utilization regulon repressor / proline dehydrogenase / delta 1-pyrroline-5-carboxylate dehydrogenase: SeSA_A1188.
Pyridoxine <=> Pyridoxine phosphate. ATP + Pyridoxine <=> ADP + Pyridoxine phosphate (R01909, EC 2.7.1.35). Catalysed by pyridoxine kinase: SeSA_A1547, SeSA_A2671.
Glycine <=> L-2-Amino-3-oxobutanoic acid. Acetyl-CoA + Glycine <=> CoA + L-2-Amino-3-oxobutanoic acid (R00371, EC 2.3.1.29). Catalysed by glycine C-acetyltransferase: kbl (SeSA_A3908).
Glycine <=> L-Threonine. L-Threonine <=> Glycine + Acetaldehyde (R00751, EC 4.1.2.48). Catalysed by threonine aldolase: ltaE (SeSA_A1051).
L-Threonine <=> L-2-Amino-3-oxobutanoic acid. L-Threonine + NAD+ <=> L-2-Amino-3-oxobutanoic acid + NADH + H+ (R01465, EC 1.1.1.103). Catalysed by threonine 3-dehydrogenase: tdh (SeSA_A3907).
Ammonia <=> Hydroxylamine. Ammonia + NAD+ + H2O <=> Hydroxylamine + NADH + H+ (R00143, EC 1.7.99.1). Catalysed by hydroxylamine reductase: hcp (SeSA_A1054).
Ammonia <=> Carbamoyl phosphate. ATP + Ammonia + HCO3- <=> ADP + Carbamoyl phosphate + H2O (R00150, EC 2.7.2.2). Catalysed by carbamate kinase: arcC (SeSA_A4720).
L-Aspartate <=> D-Aspartate (R00491, EC 5.1.1.13). Catalysed by aspartate racemase: SeSA_A4766.
Pyruvate <=> (S)-Lactate. (S)-Lactate + 2 Ferricytochrome c <=> Pyruvate + 2 Ferrocytochrome c + 2 H+ (R00196, EC 1.1.2.3). Catalysed by L-lactate dehydrogenase (cytochrome): SeSA_A3895.
Acetate <=> Acetyl adenylate. ATP + Acetate <=> Diphosphate + Acetyl adenylate (R00316, EC 6.2.1.1). Catalysed by acetyl-CoA synthetase: acsA.
Acetyl adenylate <=> Acetyl-CoA. Acetyl adenylate + CoA <=> AMP + Acetyl-CoA (R00236, EC 6.2.1.1). Catalysed by acetyl-CoA synthetase: acsA.
Acetaldehyde <=> Acetate. Acetaldehyde + NADP+ + H2O <=> Acetate + NADPH + H+ (R00711, EC 1.2.1.-). Catalysed by aldehyde dehydrogenase: aldB (SeSA_A3879).
Acetaldehyde <=> Phosphonoacetaldehyde. Phosphonoacetaldehyde + H2O <=> Acetaldehyde + Orthophosphate (R00747, EC 3.11.1.1). Catalysed by phosphonoacetaldehyde hydrolase: phnX (SeSA_A0492).
Acetyl phosphate <=> Acetate. Acetyl phosphate + H2O <=> Acetate + Orthophosphate (R00317, EC 3.6.1.7). Catalysed by acylphosphatase: SeSA_A1146.
Pyruvate <=> Acetyl-CoA. Acetyl-CoA + Formate <=> CoA + Pyruvate (R00212, EC 2.3.1.54). Catalysed by formate C-acetyltransferase: pflB2 (SeSA_A1086), pflB (SeSA_A3432).
Pyruvate <=> (R)-Lactate. (R)-Lactate + NAD+ <=> Pyruvate + NADH + H+ (R00704, EC 1.1.1.28). Catalysed by D-lactate dehydrogenase (quinone): SeSA_A2405; D-lactate dehydrogenase: SeSA_A1767.
Pyruvate <=> L-Cysteine. L-Cysteine + H2O <=> Hydrogen sulfide + Pyruvate + Ammonia (R00782, EC 4.4.1.13). Catalysed by cysteine-S-conjugate beta-lyase: metC; cysteine-S-conjugate beta-lyase: SeSA_A1562, SeSA_A1669.
L-Cystine <=> Thiocysteine. L-Cystine + H2O <=> Pyruvate + Ammonia + Thiocysteine (R02408, EC 4.4.1.13). Catalysed by cysteine-S-conjugate beta-lyase: metC; cysteine-S-conjugate beta-lyase: SeSA_A1562, SeSA_A1669.
L-Cysteate <=> 3-Sulfopyruvate. L-Cysteate + 2-Oxoglutarate <=> 3-Sulfopyruvate + L-Glutamate (R02433, EC 2.6.1.1). Catalysed by aspartate aminotransferase: aspC.
D-Alanine <=> D-Alanyl-D-alanine. ATP + 2 D-Alanine <=> ADP + Orthophosphate + D-Alanyl-D-alanine (R01150, EC 6.3.2.4). Catalysed by D-alanine-D-alanine ligase: ddlB (SeSA_A0146), SeSA_A0434.
Pyruvate <=> Mercaptopyruvate. Mercaptopyruvate + Thioredoxin <=> Hydrogen sulfide + Pyruvate + Thioredoxin disulfide (R03105, EC 2.8.1.2). Catalysed by thiosulfate/3-mercaptopyruvate sulfurtransferase: SeSA_A2772.
L-Cysteine <=> D-Cysteine (R00903, EC 5.1.1.10). Catalysed by amino-acid racemase: SeSA_A3183.
D-Cysteine <=> Pyruvate. D-Cysteine + H2O <=> Hydrogen sulfide + Ammonia + Pyruvate (R01874, EC 4.4.1.15). Catalysed by D-cysteine desulfhydrase: SeSA_A2109.
Pyruvate <=> Acetate. Pyruvate + Ubiquinone + H2O <=> Acetate + Ubiquinol + CO2 (R03145, EC 1.2.5.1). Catalysed by pyruvate dehydrogenase (quinone): poxB (SeSA_A1052).
3-Sulfinylpyruvate <=> 3-Sulfino-L-alanine. 3-Sulfino-L-alanine + 2-Oxoglutarate <=> 3-Sulfinylpyruvate + L-Glutamate (R02619, EC 2.6.1.1). Catalysed by aspartate aminotransferase: aspC.
L-Cysteine + [Enzyme]-cysteine <=> [Enzyme]-S-sulfanylcysteine. [Enzyme]-cysteine + L-Cysteine <=> [Enzyme]-S-sulfanylcysteine + L-Alanine (R07460, EC 2.8.1.7). Catalysed by cysteine desulfurase: iscS (SeSA_A2783).
Pyruvate <=> (R)-Lactate. (R)-Lactate + Quinone <=> Pyruvate + Hydroquinone (R11591, EC 1.1.5.12). Catalysed by D-lactate dehydrogenase (quinone): SeSA_A2405.
Mercaptopyruvate <=> L-Cysteine. L-Cysteine + 2-Oxoglutarate <=> Mercaptopyruvate + Glutamate (R00896, EC 2.6.1.1). Catalysed by aspartate aminotransferase: aspC.
Methylglyoxal <=> Hydroxyacetone. Methylglyoxal + NADPH + H+ <=> Hydroxyacetone + NADP+ (R02528, EC 1.1.1.-). Catalysed by NADP-dependent alcohol dehydrogenase: SeSA_A3348.
Phosphoenolpyruvate <=> Pyruvate. Nucleoside triphosphate + Pyruvate <=> NDP + Phosphoenolpyruvate (R02320, EC 2.7.1.40). Catalysed by pyruvate kinase: pykF, pykA.
Oxaloacetate <=> L-Aspartate. L-Aspartate + H2O + Oxygen <=> Oxaloacetate + Ammonia + Hydrogen peroxide (R00357, EC 1.4.3.16). Catalysed by L-aspartate oxidase: nadB.
Oxaloacetate <=> Pyruvate. Oxaloacetate + 2 Sodium cation <=> Pyruvate + CO2 + 2 Sodium cation (R12212, EC 7.2.4.2). Catalysed by oxaloacetate decarboxylase (Na+ extruding) subunit alpha: oadA (SeSA_A0061), oadA (SeSA_A3544); oxaloacetate decarboxylase (Na+ extruding) subunit gamma: SeSA_A0062, SeSA_A3545; carboxybiotin decarboxylase: SeSA_A0060, SeSA_A3543.
L-Threonine <=> L-Threonine O-3-phosphate. L-Threonine + ATP <=> L-Threonine O-3-phosphate + ADP (R06531, EC 2.7.1.177). Catalysed by L-threonine kinase: SeSA_A2228.
L-Threonine O-3-phosphate <=> D-1-Aminopropan-2-ol O-phosphate. L-Threonine O-3-phosphate <=> D-1-Aminopropan-2-ol O-phosphate + CO2 (R06530, EC 4.1.1.81). Catalysed by threonine-phosphate decarboxylase: cobD (SeSA_A0804).
2-Oxoglutarate <=> Succinyl-CoA. 2-Oxoglutarate + CoA + NAD+ <=> Succinyl-CoA + CO2 + NADH + H+ (R08549, EC 1.2.1.105). Catalysed by 2-oxoglutarate dehydrogenase E1 component: sucA; dihydrolipoyl dehydrogenase: lpdA; 2-oxoglutarate dehydrogenase E2 component (dihydrolipoamide succinyltransferase): sucB.
D-Glutamate <=> D-Glutamine. D-Glutamine + H2O <=> D-Glutamate + Ammonia (R01579, EC 3.5.1.2). Catalysed by glutaminase: SeSA_A1630.
L-Glutamine <=> D-Glutamine (R00579, EC 5.1.1.10). Catalysed by amino-acid racemase: SeSA_A3183.
(3S)-Citramalyl-CoA <=> Itaconyl-CoA. (3S)-Citramalyl-CoA <=> Itaconyl-CoA + H2O (R02491, EC 4.2.1.56). Catalysed by itaconyl-CoA hydratase: SeSA_A3294.
Succinate semialdehyde <=> 2,4-Dihydroxyhept-2-enedioate. Succinate semialdehyde + Pyruvate <=> 2,4-Dihydroxyhept-2-enedioate (R01647, EC 4.1.2.52). Catalysed by 4-hydroxy-2-oxoheptanedioate aldolase: hpaI (SeSA_A1170).
4-Hydroxybutanoic acid <=> Succinate semialdehyde. 4-Hydroxybutanoic acid + NAD+ <=> Succinate semialdehyde + NADH + H+ (R01644, EC 1.1.1.61). Catalysed by 4-hydroxybutyrate dehydrogenase / sulfolactaldehyde 3-reductase: SeSA_A4233.
2-Methylpropanoyl-CoA <=> 2-Methylprop-2-enoyl-CoA. 2-Methylpropanoyl-CoA + Acceptor <=> 2-Methylprop-2-enoyl-CoA + Reduced acceptor (R02661, EC 1.3.8.7). Catalysed by acyl-CoA dehydrogenase: SeSA_A1009.
2-Methylprop-2-enoyl-CoA <=> (S)-3-Hydroxyisobutyryl-CoA. 2-Methylprop-2-enoyl-CoA + H2O <=> (S)-3-Hydroxyisobutyryl-CoA (R04224, EC 4.2.1.17). Catalysed by 3-hydroxyacyl-CoA dehydrogenase / enoyl-CoA hydratase / 3-hydroxybutyryl-CoA epimerase: fadJ; 3-hydroxyacyl-CoA dehydrogenase / enoyl-CoA hydratase / 3-hydroxybutyryl-CoA epimerase / enoyl-CoA isomerase: fadB.
(S)-Methylmalonate semialdehyde <=> L-3-Aminoisobutanoate. L-3-Aminoisobutanoate + 2-Oxoglutarate <=> (S)-Methylmalonate semialdehyde + L-Glutamate (R04188, EC 2.6.1.22). Catalysed by 4-aminobutyrate aminotransferase / (S)-3-amino-2-methylpropionate transaminase / 5-aminovalerate transaminase: gabT.
(9Z,12Z,15Z)-Octadecatrienoic acid <=> Phosphatidylcholine. Phosphatidylcholine + H2O <=> 1-Acyl-sn-glycero-3-phosphocholine + (9Z,12Z,15Z)-Octadecatrienoic acid (R07859, EC 3.1.1.4). Catalysed by phospholipase A1/A2: SeSA_A4165.
(9Z,12Z,15Z)-Octadecatrienoic acid <=> Phosphatidylcholine. Phosphatidylcholine + H2O <=> 2-Acyl-sn-glycero-3-phosphocholine + (9Z,12Z,15Z)-Octadecatrienoic acid (R07860, EC 3.1.1.32). Catalysed by phospholipase A1/A2: SeSA_A4165.
D-Phenylalanine <=> Phenylpyruvate. D-Phenylalanine + H2O + Quinone <=> Phenylpyruvate + Ammonia + Hydroquinone (R01374, EC 1.4.5.1). Catalysed by D-amino-acid dehydrogenase: SeSA_A1945.
Phenylacetic acid <=> Phenylacetaldehyde. Phenylacetaldehyde + NAD+ + H2O <=> Phenylacetic acid + NADH + H+ (R02536, EC 1.2.1.39). Catalysed by phenylacetaldehyde dehydrogenase: SeSA_A3305.
2,5-Dihydroxybenzoate <=> Maleylpyruvate. 2,5-Dihydroxybenzoate + Oxygen <=> Maleylpyruvate (R02656, EC 1.13.11.4). Catalysed by gentisate 1,2-dioxygenase: gtdA (SeSA_A2417).
3-Fumarylpyruvate <=> Fumarate + Pyruvate. 3-Fumarylpyruvate + H2O <=> Fumarate + Pyruvate (R01085, EC 3.7.1.20). Catalysed by fumarylpyruvate hydrolase: SeSA_A2416.
L-Phenylalanine <=> N-Acetyl-L-phenylalanine. Acetyl-CoA + L-Phenylalanine <=> CoA + N-Acetyl-L-phenylalanine (R00693, EC 2.3.1.53). Catalysed by L-phenylalanine/L-methionine N-acetyltransferase: SeSA_A3736.
L-Phenylalanine <=> 2-Phenylacetamide. L-Phenylalanine + Oxygen <=> 2-Phenylacetamide + CO2 (R00698, EC 1.11.1.21). Catalysed by catalase-peroxidase: katG (SeSA_A4324).
4-Hydroxyphenylacetaldehyde <=> 4-Hydroxyphenylacetate. 4-Hydroxyphenylacetaldehyde + NAD+ + H2O <=> 4-Hydroxyphenylacetate + NADH + H+ (R02695, EC 1.2.1.39). Catalysed by phenylacetaldehyde dehydrogenase: SeSA_A3305.
4-Hydroxyphenylacetate <=> 3,4-Dihydroxyphenylacetate. 4-Hydroxyphenylacetate + Oxygen + NADH + H+ <=> 3,4-Dihydroxyphenylacetate + NAD+ + H2O (R02698, EC 1.14.14.9). Catalysed by 4-hydroxyphenylacetate 3-monooxygenase: hpaB (SeSA_A1163); flavin reductase (NADH): hpaC.
Mandelonitrile <=> Prunasin. Prunasin + H2O <=> Mandelonitrile + D-Glucose (R02558, EC 3.2.1.21). Catalysed by beta-glucosidase: SeSA_A2404.
Prunasin <=> Amygdalin. Prunasin + D-Glucose <=> Amygdalin + H2O (R02985, EC 3.2.1.21). Catalysed by beta-glucosidase: SeSA_A2404.
Quercetin <=> Isoquercitrin. Isoquercitrin + H2O <=> Quercetin + beta-D-Glucose (R13065, EC 3.2.1.21). Catalysed by beta-glucosidase: SeSA_A2404.
4-Coumaryl alcohol <=> p-Hydroxyphenyl lignin (R04007, EC 1.11.1.21). Catalysed by catalase-peroxidase: katG.
Coniferyl alcohol <=> Guaiacyl lignin (R02596, EC 1.11.1.21). Catalysed by catalase-peroxidase: katG.
Sinapyl alcohol <=> Syringyl lignin (R03919, EC 1.11.1.21). Catalysed by catalase-peroxidase: katG.
Itaconate <=> Itaconyl-CoA. ATP + Itaconate + CoA <=> ADP + Orthophosphate + Itaconyl-CoA (R02404, EC 6.2.1.5). Catalysed by succinyl-CoA synthetase alpha subunit: SeSA_A0895; succinyl-CoA synthetase beta subunit: sucC.
Itaconate <=> Itaconyl-CoA. Succinyl-CoA + Itaconate <=> Succinate + Itaconyl-CoA (R02407, EC 2.8.3.-). Catalysed by itaconate CoA-transferase: SeSA_A3293.
Glycerone phosphate <=> Methylglyoxal. Glycerone phosphate <=> Methylglyoxal + Orthophosphate (R01016, EC 4.2.3.3). Catalysed by methylglyoxal synthase: mgsA (SeSA_A1139).
D-Ribulose 5-phosphate <=> D-Ribulose. ATP + D-Ribulose <=> ADP + D-Ribulose 5-phosphate (R01526, EC 2.7.1.16). Catalysed by L-ribulokinase: araB (SeSA_A0114).
GTP <=> GMP. GTP + H2O <=> GMP + Diphosphate (R00426, EC 3.6.1.9). Catalysed by nucleoside triphosphate diphosphatase: SeSA_A3112.
GTP <=> Guanosine 3'-diphosphate 5'-triphosphate. ATP + GTP <=> AMP + Guanosine 3'-diphosphate 5'-triphosphate (R00429, EC 2.7.6.5). Catalysed by GTP pyrophosphokinase: relA (SeSA_A3115); GTP diphosphokinase / guanosine-3',5'-bis(diphosphate) 3'-diphosphatase: SeSA_A3950.
Guanosine 3'-diphosphate 5'-triphosphate <=> Guanosine 3',5'-bis(diphosphate). Guanosine 3'-diphosphate 5'-triphosphate + H2O <=> Guanosine 3',5'-bis(diphosphate) + Orthophosphate (R03409, EC 3.6.1.11, 3.6.1.40). Catalysed by exopolyphosphatase / guanosine-5'-triphosphate,3'-diphosphate pyrophosphatase: SeSA_A2740, gppA (SeSA_A4125).
Guanosine 3',5'-bis(diphosphate) <=> GDP. Guanosine 3',5'-bis(diphosphate) + H2O <=> GDP + Diphosphate (R00336, EC 3.1.7.2). Catalysed by GTP diphosphokinase / guanosine-3',5'-bis(diphosphate) 3'-diphosphatase: SeSA_A3950.
GDP <=> GTP. GTP + Pyruvate <=> GDP + Phosphoenolpyruvate (R00430, EC 2.7.1.40). Catalysed by pyruvate kinase: pykF, pykA.
GTP <=> 3',5'-Cyclic GMP. GTP <=> 3',5'-Cyclic GMP + Diphosphate (R00434, EC 4.6.1.1). Catalysed by adenylate cyclase, class 1: cyaA (SeSA_A4152).
GMP <=> Guanosine. ATP + Guanosine <=> ADP + GMP (R01228, EC 2.7.1.73). Catalysed by inosine kinase: gsk (SeSA_A0553).
Guanine <=> GMP. GMP + Diphosphate <=> Guanine + 5-Phospho-alpha-D-ribose 1-diphosphate (R01229, EC 2.4.2.22, 2.4.2.8). Catalysed by hypoxanthine phosphoribosyltransferase: hpt (SeSA_A0189); xanthine phosphoribosyltransferase: gpt (SeSA_A0366).
Xanthine <=> Xanthosine 5'-phosphate. Xanthosine 5'-phosphate + Diphosphate <=> Xanthine + 5-Phospho-alpha-D-ribose 1-diphosphate (R02142, EC 2.4.2.22, 2.4.2.8). Catalysed by hypoxanthine phosphoribosyltransferase: hpt; xanthine phosphoribosyltransferase: gpt.
Xanthosine 5'-phosphate <=> Xanthosine. Xanthosine 5'-phosphate + H2O <=> Xanthosine + Orthophosphate (R02719, EC 3.1.3.5). Catalysed by 5'-nucleotidase: SeSA_A0836; 5'/3'-nucleotidase: surE; 5'-nucleotidase / UDP-sugar diphosphatase: SeSA_A0557.
Xanthosine <=> Xanthine. Xanthosine + Orthophosphate <=> Xanthine + alpha-D-Ribose 1-phosphate (R02297, EC 2.4.2.1). Catalysed by purine-nucleoside phosphorylase: xapA; purine-nucleoside phosphorylase: deoD; purine/pyrimidine-nucleoside phosphorylase: SeSA_A0447.
dGTP <=> dGMP. dGTP + H2O <=> dGMP + Diphosphate (R01855, EC 3.6.1.-). Catalysed by XTP/dITP diphosphohydrolase: rdgB (SeSA_A3277).
dGTP <=> Deoxyguanosine. dGTP + H2O <=> Deoxyguanosine + Triphosphate (R01856, EC 3.1.5.1). Catalysed by dGTPase: dgt (SeSA_A0231).
Deoxyguanosine <=> dGMP. dGMP + H2O <=> Deoxyguanosine + Orthophosphate (R01968, EC 3.1.3.5, 3.1.3.89). Catalysed by 5'-nucleotidase: SeSA_A0836; 5'/3'-nucleotidase: surE; 5'-nucleotidase: SeSA_A4441; 5'-deoxynucleotidase: SeSA_A2560; 5'-nucleotidase / UDP-sugar diphosphatase: SeSA_A0557.
Deoxyguanosine <=> Guanine. Deoxyguanosine + Orthophosphate <=> Guanine + 2-Deoxy-D-ribose 1-phosphate (R01969, EC 2.4.2.1). Catalysed by purine-nucleoside phosphorylase: xapA; purine-nucleoside phosphorylase: deoD.
GTP <=> dGTP. GTP + Formate <=> dGTP + CO2 + H2O (R11633, EC 1.1.98.6). Catalysed by ribonucleoside-triphosphate reductase (formate): nrdD (SeSA_A4703).
Dihydrofolate <=> Folate. Dihydrofolate + NAD+ <=> Folate + NADH + H+ (R02235, EC 1.5.1.3). Catalysed by dihydrofolate reductase: folA.
Folate <=> Tetrahydrofolate. Tetrahydrofolate + 2 NAD+ <=> Folate + 2 NADH + 2 H+ (R00937, EC 1.5.1.3). Catalysed by dihydrofolate reductase: folA.
Tetrahydrofolate <=> 10-Formyltetrahydrofolate. 10-Formyltetrahydrofolate + H2O <=> Formate + Tetrahydrofolate (R00944, EC 3.5.1.10). Catalysed by formyltetrahydrofolate deformylase: purU (SeSA_A1889).
Folinic acid <=> 5,10-Methenyltetrahydrofolate. ATP + Folinic acid + H+ <=> ADP + Orthophosphate + 5,10-Methenyltetrahydrofolate (R02301, EC 6.3.3.2). Catalysed by 5-formyltetrahydrofolate cyclo-ligase: SeSA_A3233.
Tetrahydrofolate <=> 10-Formyltetrahydrofolate. L-Methionyl-tRNA + 10-Formyltetrahydrofolate <=> Tetrahydrofolate + N-Formylmethionyl-tRNA (R03940, EC 2.1.2.9). Catalysed by methionyl-tRNA formyltransferase: fmt (SeSA_A3604).
Tetrahydrofolate <=> 5,10-Methenyltetrahydrofolate. 5'-Phosphoribosylglycinamide + 5,10-Methenyltetrahydrofolate + H2O <=> 5'-Phosphoribosyl-N-formylglycinamide + Tetrahydrofolate (R04326, EC 2.1.2.2). Catalysed by phosphoribosylglycinamide formyltransferase 1: purN.
Folate <=> Tetrahydrofolate. Tetrahydrofolate + 2 NADP+ <=> Folate + 2 NADPH + 2 H+ (R00940, EC 1.5.1.3). Catalysed by dihydrofolate reductase: folA.
Dihydrofolate <=> Folate. Dihydrofolate + NADP+ <=> Folate + NADPH + H+ (R02236, EC 1.5.1.3). Catalysed by dihydrofolate reductase: folA.
Hydrogen sulfide <=> Thiosulfate. Thiosulfate + Menaquinol <=> Sulfite + Hydrogen sulfide + Menaquinone (R10149, EC 1.8.5.5). Catalysed by thiosulfate reductase / polysulfide reductase chain A: SeSA_A2235; thiosulfate reductase electron transport protein: SeSA_A2234; thiosulfate reductase cytochrome b subunit: SeSA_A2233.
Thiosulfate <=> Sulfite. Thiosulfate + Cyanide ion <=> Sulfite + Thiocyanate (R01931, EC 2.8.1.1). Catalysed by thiosulfate/3-mercaptopyruvate sulfurtransferase: SeSA_A2772; thiosulfate sulfurtransferase: SeSA_A3717; thiosulfate sulfurtransferase: SeSA_A1811.
P1,P4-Bis(5'-adenosyl)tetraphosphate <=> ADP. P1,P4-Bis(5'-adenosyl)tetraphosphate + H2O <=> 2 ADP (R00125, EC 3.6.1.41). Catalysed by bis(5'-nucleosyl)-tetraphosphatase (symmetrical): SeSA_A0099.
AMP <=> Adenine. AMP + H2O <=> Adenine + D-Ribose 5-phosphate (R00182, EC 3.2.2.4). Catalysed by AMP nucleosidase: amn (SeSA_A2167); pyrimidine/purine-5'-nucleotide nucleosidase: SeSA_A3129.
